Cysteine and methionine metabolism in Erwinia billingiae Eb661
Subsystem of KBase model GCF_000196615.1, a genome-scale metabolic model of Erwinia billingiae Eb661. It holds 23 reactions and 27 genes.
The model file names no subsystems; reactions are grouped by the subsystem or pathway that their identifiers have in BiGG, VMH, KEGG or MetaCyc, so a group may be only a fragment of its pathway.

reaction | equation | compartment | EC | gene rule | PMID
rxn00423_c0: acetyl-CoA:L-serine O-acetyltransferase | Acetyl-CoA + L-Serine => CoA + O-Acetyl-L-serine | cytosol | 2.3.1.30 | cysE [EBC_RS01805] | -
rxn00649_c0: O3-acetyl-L-serine:hydrogen-sulfide 2-amino-2-carboxyethyltransferase | H2S + O-Acetyl-L-serine => Acetate + L-Cysteine | cytosol | 2.5.1.47, 2.5.1.65 | (cysK [EBC_RS18075] and EBC_RS12150) or (cysM [EBC_RS18155] and EBC_RS06775) | -
rxn02302_c0: O-Acetyl-L-homoserine succinate-lyase (adding cysteine) | L-Cysteine + O-Acetyl-L-homoserine <=> Acetate + H+ + Cystathionine | cytosol | 2.5.1.48 | EBC_RS05040 and EBC_RS05520 and metB [EBC_RS02205] | -
rxn00566_c0: L-Cysteine hydrogen-sulfide-lyase (deaminating; pyruvate-forming) | H2O + L-Cysteine => NH3 + Pyruvate + H+ + H2S | cytosol | 4.1.99.1, 4.4.1.1, 4.4.1.28 | EBC_RS19165 or metC [EBC_RS20835] | -
rxn03052_c0: 5-Methyltetrahydropteroyltri-L-glutamate:L-homocysteine S-methyltransferase | Homocysteine + 5-Methyltetrahydropteroyltri-L-glutamate <=> L-Methionine + Tetrahydropteroyltri-L-glutamate | cytosol | 2.1.1.14 | EBC_RS15255 and metE [EBC_RS02595] | -
rxn00452_c0: S-Adenosyl-L-methionine:L-homocysteine S-methyltransferase | S-Adenosyl-L-methionine + Homocysteine <=> S-Adenosyl-homocysteine + L-Methionine + H+ | cytosol | 2.1.1.10 | mmuM [EBC_RS18870] | -
rxn00143_c0: S-Adenosyl-L-homocysteine homocysteinylribohydrolase | H2O + S-Adenosyl-homocysteine <=> Adenine + S-Ribosylhomocysteine | cytosol | 3.2.2.9 | mtnN [EBC_RS05650] | -
rxn01021_c0: Methylthioadenosine methylthioribohydrolase | H2O + 5-Methylthioadenosine <=> Adenine + 5-Methylthio-D-ribose | cytosol | 3.2.2.16, 3.2.2.9 | mtnN [EBC_RS05650] | -
rxn02894_c0: ATP:S5-methyl-5-thio-D-ribose 1-phosphotransferase | ATP + 5-Methylthio-D-ribose <=> ADP + H+ + methylthioribose-1-phosphate | cytosol | 2.7.1.100 | mtnK [EBC_RS06065] | -
rxn03057_c0: 5-Methylthio-5-deoxy-D-ribose-1-phosphate ketol-isomerase | methylthioribose-1-phosphate <=> methylthioribulose-1-phosphate | cytosol | 5.3.1.23 | mtnA [EBC_RS06060] | -
rxn05104_c0: S-Methyl-5-thio-D-ribulose-1-phosphate hydro-lyase | methylthioribulose-1-phosphate => H2O + 2,3-diketo5-methylthio-1-phosphopentane | cytosol | 4.2.1.109 | EBC_RS06030 | -
rxn05105_c0: 2,3-diketo-5-methylthiopentyl-1-phosphate keto---enol-isomerase | 2,3-diketo5-methylthio-1-phosphopentane <=> 2-Hydroxy-3-keto-5-methylthiopentenyl-1-phosphate | cytosol | 3.1.3.77, 5.3.2.5 | mtnC [EBC_RS06035] | -
rxn05106_c0: 2-hydroxy-5-(methylthio)-3-oxopent-1-enyl phosphate phosphohydrolase | H2O + 2-Hydroxy-3-keto-5-methylthiopentenyl-1-phosphate => Phosphate + 1,2-dihydroxy-3-keto-5-methylthiopentene | cytosol | 3.1.3.77, 3.1.3.87 | mtnC [EBC_RS06035] | -
rxn05092_c0: 1,2-dihydroxy-5-(methylthio)pent-1-en-3-one:oxygen oxidoreductase (formate-forming) | O2 + 1,2-dihydroxy-3-keto-5-methylthiopentene => Formate + 2 H+ + 4-methylthio 2-oxobutyrate | cytosol | 1.13.11.54 | EBC_RS06040 | -
rxn05108_c0: 2-keto-4-methylthiobutyrate transamination | L-Glutamate + 4-methylthio 2-oxobutyrate <=> 2-Oxoglutarate + L-Methionine | cytosol | 2.6.1.5, 2.6.1.57 | EBC_RS06025 | -
rxn00126_c0: ATP:L-methionine S-adenosyltransferase | H2O + ATP + L-Methionine => Phosphate + PPi + S-Adenosyl-L-methionine + H+ | cytosol | 2.5.1.6 | metK [EBC_RS20040] | -
rxn00127_c0: S-adenosyl-L-methionine carboxy-lyase [(5-deoxy-5-adenosyl)(3-aminopropyl)methylsulfonium-forming] | S-Adenosyl-L-methionine + H+ => CO2 + S-Adenosylmethioninamine | cytosol | 4.1.1.50 | speD [EBC_RS05495] | -
rxn01406_c0: S-Adenosylmethioninamine:putrescine 3-aminopropyltransferase | Putrescine + S-Adenosylmethioninamine => H+ + 5-Methylthioadenosine + Spermidine | cytosol | 2.5.1.16 | speE [EBC_RS05500] | -
rxn06077_c0: L-methionine:oxidized-thioredoxin S-oxidoreductase | H2O + L-Methionine + trdox <=> L-Methionine S-oxide + trdrd | cytosol | 1.8.4.13, 1.8.4.14 | msrA [EBC_RS11730] | -
rxn00693_c0: 5-Methyltetrahydrofolate:L-homocysteine S-methyltransferase | Homocysteine + 5-Methyltetrahydrofolate <=> L-Methionine + Tetrahydrofolate | cytosol | 2.1.1.13 | metH [EBC_RS02960] | -
rxn01303_c0: Acetyl-CoA:L-homoserine O-acetyltransferase | Acetyl-CoA + L-Homoserine => CoA + O-Acetyl-L-homoserine | cytosol | 2.3.1.31 | EBC_RS10445 | -
rxn01304_c0: Succinyl-CoA:L-homoserine O-succinyltransferase | Succinyl-CoA + L-Homoserine => CoA + O-Succinyl-L-homoserine | cytosol | 2.3.1.46 | metA [EBC_RS02920] | -
rxn00740_c0: O-Succinyl-L-homoserine succinate-lyase (deaminating; 2-oxobutanoate-forming) | H2O + O-Succinyl-L-homoserine => NH3 + Succinate + H+ + 2-Oxobutyrate | cytosol | 2.5.1.48, 4.3.1.- | EBC_RS05040 and EBC_RS05520 and metB [EBC_RS02205] | -